ecModel_batch (SysBioChalmers/EnzymeConstrained_humanModels): Metabolism of xenobiotics by cytochrome P450 (part 2 of 2)
Organism: Homo sapiens
299 reactions and 36 genes.

- 2.0276e-07 prot_O15217 [extracellular] + pmet_HMR_7089 [cytosol] -> S-(2,2-dichloro-1-hydroxy)ethyl glutathione [cytosol]. (No8), encoded by GSTA4.
- 2.0276e-07 prot_Q9Y2Q3 [extracellular] + pmet_HMR_7089 [cytosol] -> S-(2,2-dichloro-1-hydroxy)ethyl glutathione [cytosol]. (No9), encoded by GSTK1.
- 2.0276e-07 prot_P28161 [extracellular] + pmet_HMR_7089 [cytosol] -> S-(2,2-dichloro-1-hydroxy)ethyl glutathione [cytosol]. (No10), encoded by GSTM2.
- 2-bromoacetaldehyde + GSH -> pmet_HMR_7100 in the cytosol. (arm), encoded by MGST1 or GSTO2 or GSTP1 or MGST2 or GSTT2 or MGST3 or GSTO1 or GSTM4 or GSTA4 or GSTK1 or GSTM2.
- 2.0276e-07 prot_P10620 [extracellular] + pmet_HMR_7100 [cytosol] -> 2 H+ [cytosol] + hydrobromic acid [cytosol] + S-(formylmethyl)glutathione [cytosol]. (No1), encoded by MGST1.
- 2.0276e-07 prot_Q9H4Y5 [extracellular] + pmet_HMR_7100 [cytosol] -> 2 H+ [cytosol] + hydrobromic acid [cytosol] + S-(formylmethyl)glutathione [cytosol]. (No2), encoded by GSTO2.
- 2.0276e-07 prot_P09211 [extracellular] + pmet_HMR_7100 [cytosol] -> 2 H+ [cytosol] + hydrobromic acid [cytosol] + S-(formylmethyl)glutathione [cytosol]. (No3), encoded by GSTP1.
- 2.0276e-07 prot_Q99735 [extracellular] + pmet_HMR_7100 [cytosol] -> 2 H+ [cytosol] + hydrobromic acid [cytosol] + S-(formylmethyl)glutathione [cytosol]. (No4), encoded by MGST2.
- 2.0276e-07 prot_O14880 [extracellular] + pmet_HMR_7100 [cytosol] -> 2 H+ [cytosol] + hydrobromic acid [cytosol] + S-(formylmethyl)glutathione [cytosol]. (No5), encoded by MGST3.
- 2.0276e-07 prot_P78417 [extracellular] + pmet_HMR_7100 [cytosol] -> 2 H+ [cytosol] + hydrobromic acid [cytosol] + S-(formylmethyl)glutathione [cytosol]. (No6), encoded by GSTO1.
- 2.0276e-07 prot_Q03013 [extracellular] + pmet_HMR_7100 [cytosol] -> 2 H+ [cytosol] + hydrobromic acid [cytosol] + S-(formylmethyl)glutathione [cytosol]. (No7), encoded by GSTM4.
- 2.0276e-07 prot_O15217 [extracellular] + pmet_HMR_7100 [cytosol] -> 2 H+ [cytosol] + hydrobromic acid [cytosol] + S-(formylmethyl)glutathione [cytosol]. (No8), encoded by GSTA4.
- 2.0276e-07 prot_Q9Y2Q3 [extracellular] + pmet_HMR_7100 [cytosol] -> 2 H+ [cytosol] + hydrobromic acid [cytosol] + S-(formylmethyl)glutathione [cytosol]. (No9), encoded by GSTK1.
- 2.0276e-07 prot_P28161 [extracellular] + pmet_HMR_7100 [cytosol] -> 2 H+ [cytosol] + hydrobromic acid [cytosol] + S-(formylmethyl)glutathione [cytosol]. (No10), encoded by GSTM2.
- 1,2-dibromoethane + GSH + H+ -> pmet_HMR_7103 in the cytosol. (arm), encoded by MGST1 or GSTO2 or GSTP1 or MGST2 or GSTT2 or GSTT2B or MGST3 or GSTO1 or GSTM4 or GSTA4 or GSTK1 or GSTM2.
- 2.0276e-07 prot_P10620 [extracellular] + pmet_HMR_7103 [cytosol] -> glutathione episulfonium ion [cytosol] + 2 hydrobromic acid [cytosol]. (No1), encoded by MGST1.
- 2.0276e-07 prot_Q9H4Y5 [extracellular] + pmet_HMR_7103 [cytosol] -> glutathione episulfonium ion [cytosol] + 2 hydrobromic acid [cytosol]. (No2), encoded by GSTO2.
- 2.0276e-07 prot_P09211 [extracellular] + pmet_HMR_7103 [cytosol] -> glutathione episulfonium ion [cytosol] + 2 hydrobromic acid [cytosol]. (No3), encoded by GSTP1.
- 2.0276e-07 prot_Q99735 [extracellular] + pmet_HMR_7103 [cytosol] -> glutathione episulfonium ion [cytosol] + 2 hydrobromic acid [cytosol]. (No4), encoded by MGST2.
- 2.0276e-07 prot_P0CG30 [extracellular] + pmet_HMR_7103 [cytosol] -> glutathione episulfonium ion [cytosol] + 2 hydrobromic acid [cytosol]. (No5), encoded by GSTT2B.
- 2.0276e-07 prot_O14880 [extracellular] + pmet_HMR_7103 [cytosol] -> glutathione episulfonium ion [cytosol] + 2 hydrobromic acid [cytosol]. (No6), encoded by MGST3.
- 2.0276e-07 prot_P78417 [extracellular] + pmet_HMR_7103 [cytosol] -> glutathione episulfonium ion [cytosol] + 2 hydrobromic acid [cytosol]. (No7), encoded by GSTO1.
- 2.0276e-07 prot_Q03013 [extracellular] + pmet_HMR_7103 [cytosol] -> glutathione episulfonium ion [cytosol] + 2 hydrobromic acid [cytosol]. (No8), encoded by GSTM4.
- 2.0276e-07 prot_O15217 [extracellular] + pmet_HMR_7103 [cytosol] -> glutathione episulfonium ion [cytosol] + 2 hydrobromic acid [cytosol]. (No9), encoded by GSTA4.
- 2.0276e-07 prot_Q9Y2Q3 [extracellular] + pmet_HMR_7103 [cytosol] -> glutathione episulfonium ion [cytosol] + 2 hydrobromic acid [cytosol]. (No10), encoded by GSTK1.
- 2.0276e-07 prot_P28161 [extracellular] + pmet_HMR_7103 [cytosol] -> glutathione episulfonium ion [cytosol] + 2 hydrobromic acid [cytosol]. (No11), encoded by GSTM2.
- 2.8935e-08 prot_Q9H4Y5 [extracellular] + pmet_HMR_6995 [cytosol] -> benzo[a]pyrene-4,5-oxide [cytosol] + GSH [cytosol] + H+ [cytosol]. (No2), encoded by GSTO2.
- 2.8935e-08 prot_P09211 [extracellular] + pmet_HMR_6995 [cytosol] -> benzo[a]pyrene-4,5-oxide [cytosol] + GSH [cytosol] + H+ [cytosol]. (No3), encoded by GSTP1.
- 2.8935e-08 prot_Q99735 [extracellular] + pmet_HMR_6995 [cytosol] -> benzo[a]pyrene-4,5-oxide [cytosol] + GSH [cytosol] + H+ [cytosol]. (No4), encoded by MGST2.
- 2.8935e-08 prot_O14880 [extracellular] + pmet_HMR_6995 [cytosol] -> benzo[a]pyrene-4,5-oxide [cytosol] + GSH [cytosol] + H+ [cytosol]. (No5), encoded by MGST3.
- 2.8935e-08 prot_P78417 [extracellular] + pmet_HMR_6995 [cytosol] -> benzo[a]pyrene-4,5-oxide [cytosol] + GSH [cytosol] + H+ [cytosol]. (No6), encoded by GSTO1.
- 2.8935e-08 prot_Q03013 [extracellular] + pmet_HMR_6995 [cytosol] -> benzo[a]pyrene-4,5-oxide [cytosol] + GSH [cytosol] + H+ [cytosol]. (No7), encoded by GSTM4.
- 2.8935e-08 prot_O15217 [extracellular] + pmet_HMR_6995 [cytosol] -> benzo[a]pyrene-4,5-oxide [cytosol] + GSH [cytosol] + H+ [cytosol]. (No8), encoded by GSTA4.
- 2.8935e-08 prot_Q9Y2Q3 [extracellular] + pmet_HMR_6995 [cytosol] -> benzo[a]pyrene-4,5-oxide [cytosol] + GSH [cytosol] + H+ [cytosol]. (No9), encoded by GSTK1.
- 2.8935e-08 prot_P28161 [extracellular] + pmet_HMR_6995 [cytosol] -> benzo[a]pyrene-4,5-oxide [cytosol] + GSH [cytosol] + H+ [cytosol]. (No10), encoded by GSTM2.
- 2.0276e-07 prot_Q9H4Y5 [extracellular] + pmet_HMR_6995_REV [cytosol] -> 4,5-dihydro-4-hydroxy-5-S-glutathionyl-benzo[a]pyrene [cytosol]. (reversible) (No2), encoded by GSTO2.
- 2.0276e-07 prot_P09211 [extracellular] + pmet_HMR_6995_REV [cytosol] -> 4,5-dihydro-4-hydroxy-5-S-glutathionyl-benzo[a]pyrene [cytosol]. (reversible) (No3), encoded by GSTP1.
- 2.0276e-07 prot_Q99735 [extracellular] + pmet_HMR_6995_REV [cytosol] -> 4,5-dihydro-4-hydroxy-5-S-glutathionyl-benzo[a]pyrene [cytosol]. (reversible) (No4), encoded by MGST2.
- 2.0276e-07 prot_O14880 [extracellular] + pmet_HMR_6995_REV [cytosol] -> 4,5-dihydro-4-hydroxy-5-S-glutathionyl-benzo[a]pyrene [cytosol]. (reversible) (No5), encoded by MGST3.
- 2.0276e-07 prot_P78417 [extracellular] + pmet_HMR_6995_REV [cytosol] -> 4,5-dihydro-4-hydroxy-5-S-glutathionyl-benzo[a]pyrene [cytosol]. (reversible) (No6), encoded by GSTO1.
- 2.0276e-07 prot_Q03013 [extracellular] + pmet_HMR_6995_REV [cytosol] -> 4,5-dihydro-4-hydroxy-5-S-glutathionyl-benzo[a]pyrene [cytosol]. (reversible) (No7), encoded by GSTM4.
- 2.0276e-07 prot_O15217 [extracellular] + pmet_HMR_6995_REV [cytosol] -> 4,5-dihydro-4-hydroxy-5-S-glutathionyl-benzo[a]pyrene [cytosol]. (reversible) (No8), encoded by GSTA4.
- 2.0276e-07 prot_Q9Y2Q3 [extracellular] + pmet_HMR_6995_REV [cytosol] -> 4,5-dihydro-4-hydroxy-5-S-glutathionyl-benzo[a]pyrene [cytosol]. (reversible) (No9), encoded by GSTK1.
- 2.0276e-07 prot_P28161 [extracellular] + pmet_HMR_6995_REV [cytosol] -> 4,5-dihydro-4-hydroxy-5-S-glutathionyl-benzo[a]pyrene [cytosol]. (reversible) (No10), encoded by GSTM2.
- 2.1786e-05 prot_P04798 [extracellular] + pmet_HMR_6994 [cytosol] -> benzo[a]pyrene-4,5-oxide [cytosol] + H2O [cytosol] + NADP+ [cytosol]. (No2), encoded by CYP1A1.
- H+ + NADPH + naphthalene + O2 -> pmet_HMR_7001 in the cytosol. (arm), encoded by CYP1B1 or CYP1A1 or CYP3A7-CYP3A51P.
- 2.1786e-05 prot_Q16678 [extracellular] + pmet_HMR_7001 [cytosol] -> (1R,2S)-naphthalene 1,2-oxide [cytosol] + H2O [cytosol] + NADP+ [cytosol]. (No1), encoded by CYP1B1.
- (1R,2S)-naphthalene 1,2-oxide [cytosol] + H2O [cytosol] + 0.00020745 prot_P07099 [extracellular] -> 1,2-dihydronaphthalene-1,2-diol [cytosol]. (No1), encoded by EPHX1.
- 1,2-dihydronaphthalene-1,2-diol + NADP+ -> pmet_HMR_7005 in the cytosol. (arm), encoded by AKR1C2 or AKR1C1 or AKR1C3.
- 1.1067e-06 prot_P52895 [extracellular] + pmet_HMR_7005 [cytosol] -> H+ [cytosol] + NADPH [cytosol] + naphthalene-1,2-diol [cytosol]. (No1), encoded by AKR1C2.
- 0.00018275 prot_Q04828 [extracellular] + pmet_HMR_7005 [cytosol] -> H+ [cytosol] + NADPH [cytosol] + naphthalene-1,2-diol [cytosol]. (No2), encoded by AKR1C1.
- 1.1067e-06 prot_P42330 [extracellular] + pmet_HMR_7005 [cytosol] -> H+ [cytosol] + NADPH [cytosol] + naphthalene-1,2-diol [cytosol]. (No3), encoded by AKR1C3.
- 2.1786e-05 prot_P04798 [extracellular] + pmet_HMR_7001 [cytosol] -> (1R,2S)-naphthalene 1,2-oxide [cytosol] + H2O [cytosol] + NADP+ [cytosol]. (No2), encoded by CYP1A1.
- H+ + NADPH + naphthalene + O2 -> pmet_HMR_7002 in the cytosol. (arm), encoded by CYP1B1 or CYP1A1 or CYP3A7-CYP3A51P.
- 2.1786e-05 prot_Q16678 [extracellular] + pmet_HMR_7002 [cytosol] -> (1S,2R)-naphthalene 1,2-oxide [cytosol] + H2O [cytosol] + NADP+ [cytosol]. (No1), encoded by CYP1B1.
- (1S,2R)-naphthalene 1,2-oxide [cytosol] + H2O [cytosol] + 0.00020745 prot_P07099 [extracellular] -> 1,2-dihydronaphthalene-1,2-diol [cytosol]. (No1), encoded by EPHX1.
- 2.1786e-05 prot_P04798 [extracellular] + pmet_HMR_7002 [cytosol] -> (1S,2R)-naphthalene 1,2-oxide [cytosol] + H2O [cytosol] + NADP+ [cytosol]. (No2), encoded by CYP1A1.
- aflatoxin B1 + H+ + NADPH + O2 -> pmet_HMR_7017 in the cytosol. (arm), encoded by CYP1B1 or CYP1A1.
- 2.1786e-05 prot_Q16678 [extracellular] + pmet_HMR_7017 [cytosol] -> aflatoxin Q1 [cytosol] + H2O [cytosol] + NADP+ [cytosol]. (No1), encoded by CYP1B1.
- 2.1786e-05 prot_P04798 [extracellular] + pmet_HMR_7017 [cytosol] -> aflatoxin Q1 [cytosol] + H2O [cytosol] + NADP+ [cytosol]. (No2), encoded by CYP1A1.
- aflatoxin B1 + H+ + NADPH + O2 -> pmet_HMR_7021 in the cytosol. (arm), encoded by CYP1B1 or CYP1A1 or CYP3A7-CYP3A51P.
- 2.1786e-05 prot_Q16678 [extracellular] + pmet_HMR_7021 [cytosol] -> aflatoxin B1-exo-8,9-epoxide [cytosol] + H2O [cytosol] + NADP+ [cytosol]. (No1), encoded by CYP1B1.
- aflatoxin B1-exo-8,9-epoxide [cytosol] + H2O [cytosol] + 0.00020745 prot_P07099 [extracellular] -> aflatoxin B1 diol [cytosol]. (No1), encoded by EPHX1.
- aflatoxin B1 diol -> aflatoxin B1 dialdehyde in the cytosol. HMR_7024, no gene assigned.
- aflatoxin B1 dialdehyde [cytosol] + 3.858e-09 prot_O43488 [extracellular] -> 1,2,3,4-tetrahydro-alpha,7-dihydroxy-beta-(hydroxymethyl)-9-methoxy-3,4-dioxocyclopenta[c][1]benzopyran-6-propanal [cytosol]. (No1), encoded by AKR7A2.
- 1,2,3,4-tetrahydro-alpha,7-dihydroxy-beta-(hydroxymethyl)-9-methoxy-3,4-dioxocyclopenta[c][1]benzopyran-6-propanal [cytosol] + 3.858e-09 prot_O43488 [extracellular] -> 6-[2,3-dihydroxy-1-(hydroxymethyl)propyl]-1,2-dihydro-7-hydroxy-9-methoxy-cyclopenta[c][1]benzopyran-3,4-dione [cytosol]. (No1), encoded by AKR7A2.
- aflatoxin B1 dialdehyde [cytosol] + 3.858e-09 prot_O43488 [extracellular] -> alpha-(1,2-dihydroxyethyl)-1,2,3,4-tetrahydro-7-hydroxy-9-methoxy-3,4-dioxocyclopenta[c][1]benzopyran-6-acetaldehyde [cytosol]. (No1), encoded by AKR7A2.
- alpha-(1,2-dihydroxyethyl)-1,2,3,4-tetrahydro-7-hydroxy-9-methoxy-3,4-dioxocyclopenta[c][1]benzopyran-6-acetaldehyde [cytosol] + 3.858e-09 prot_O43488 [extracellular] -> 6-[2,3-dihydroxy-1-(hydroxymethyl)propyl]-1,2-dihydro-7-hydroxy-9-methoxy-cyclopenta[c][1]benzopyran-3,4-dione [cytosol]. (No1), encoded by AKR7A2.
- 2.1786e-05 prot_P04798 [extracellular] + pmet_HMR_7021 [cytosol] -> aflatoxin B1-exo-8,9-epoxide [cytosol] + H2O [cytosol] + NADP+ [cytosol]. (No2), encoded by CYP1A1.
- H+ + NADPH + O2 + trichloroethene -> pmet_HMR_7030 in the cytosol. (arm), encoded by CYP1B1 or CYP1A1 or CYP3A7-CYP3A51P.
- 2.1786e-05 prot_Q16678 [extracellular] + pmet_HMR_7030 [cytosol] -> H2O [cytosol] + NADP+ [cytosol] + TAG epoxide [cytosol]. (No1), encoded by CYP1B1.
- 2.1786e-05 prot_P04798 [extracellular] + pmet_HMR_7030 [cytosol] -> H2O [cytosol] + NADP+ [cytosol] + TAG epoxide [cytosol]. (No2), encoded by CYP1A1.
- H+ + NADPH + O2 + trichloroethene -> pmet_HMR_7033 in the cytosol. (arm), encoded by CYP1B1 or CYP1A1 or CYP3A7-CYP3A51P.
- 2.1786e-05 prot_Q16678 [extracellular] + pmet_HMR_7033 [cytosol] -> chloral [cytosol] + H2O [cytosol] + NADP+ [cytosol]. (No1), encoded by CYP1B1.
- chloral + H2O -> chloral hydrate in the cytosol. HMR_7034, no gene assigned.
- chloral hydrate + NAD+ -> pmet_HMR_7035 in the cytosol. (arm), encoded by ALDH3B1 or ALDH1A3.
- 6.132e-06 prot_P43353 [extracellular] + pmet_HMR_7035 [cytosol] -> 2 H+ [cytosol] + NADH [cytosol] + trichloroacetate [cytosol]. (No1), encoded by ALDH3B1.
- 6.132e-06 prot_P47895 [extracellular] + pmet_HMR_7035 [cytosol] -> 2 H+ [cytosol] + NADH [cytosol] + trichloroacetate [cytosol]. (No2), encoded by ALDH1A3.
- chloral hydrate + H+ + NADH -> pmet_HMR_7038 in the cytosol. (arm), encoded by ADHFE1 or ADH5.
- 0.0064977 prot_Q8IWW8 [extracellular] + pmet_HMR_7038 [cytosol] -> H2O [cytosol] + NAD+ [cytosol] + trichloroethanol [cytosol]. (No1), encoded by ADHFE1.
- H+ + 2 NADPH + 2 O2 + trichloroethanol -> pmet_HMR_7036 in the cytosol. (arm), encoded by CYP1B1 or CYP1A1 or CYP3A7-CYP3A51P.
- 4.3573e-05 prot_Q16678 [extracellular] + pmet_HMR_7036 [cytosol] -> 3 H2O [cytosol] + 2 NADP+ [cytosol] + trichloroacetate [cytosol]. (No1), encoded by CYP1B1.
- 4.3573e-05 prot_P04798 [extracellular] + pmet_HMR_7036 [cytosol] -> 3 H2O [cytosol] + 2 NADP+ [cytosol] + trichloroacetate [cytosol]. (No2), encoded by CYP1A1.
- 5.4466e-07 prot_P11766 [extracellular] + pmet_HMR_7038 [cytosol] -> H2O [cytosol] + NAD+ [cytosol] + trichloroethanol [cytosol]. (No2), encoded by ADH5.
- 2.1786e-05 prot_P04798 [extracellular] + pmet_HMR_7033 [cytosol] -> chloral [cytosol] + H2O [cytosol] + NADP+ [cytosol]. (No2), encoded by CYP1A1.
- 7,12-dimethylbenz[a]anthracene [cytosol] + H+ [cytosol] + NADPH [cytosol] + O2 [cytosol] + 2.1786e-05 prot_Q16678 [extracellular] -> 1a,11b-dihydro-4,9-dimethylbenz[a]anthra[3,4-b]oxirene [cytosol] + H2O [cytosol] + NADP+ [cytosol]. (No1), encoded by CYP1B1.
- 1a,11b-dihydro-4,9-dimethylbenz[a]anthra[3,4-b]oxirene [cytosol] + H2O [cytosol] + 0.00020745 prot_P07099 [extracellular] -> trans-3,4-dihydro-3,4-dihydroxy-7,12-dimethylbenz[a]anthracene [cytosol]. (No1), encoded by EPHX1.
- H+ + NADPH + O2 + trans-3,4-dihydro-3,4-dihydroxy-7,12-dimethylbenz[a]anthracene -> pmet_HMR_7056 in the cytosol. (arm), encoded by CYP1B1 or CYP1A1 or CYP3A7-CYP3A51P.
- 2.1786e-05 prot_Q16678 [extracellular] + pmet_HMR_7056 [cytosol] -> (1aalpha,2beta,3alpha,11calpha)-1a,2,3,11c-tetrahydro-6,11-dimethylbenzo[6,7]phenanthro[3,4-b]oxirene-2,3-diol [cytosol] + H2O [cytosol] + NADP+ [cytosol]. (No1), encoded by CYP1B1.
- 2.1786e-05 prot_P04798 [extracellular] + pmet_HMR_7056 [cytosol] -> (1aalpha,2beta,3alpha,11calpha)-1a,2,3,11c-tetrahydro-6,11-dimethylbenzo[6,7]phenanthro[3,4-b]oxirene-2,3-diol [cytosol] + H2O [cytosol] + NADP+ [cytosol]. (No2), encoded by CYP1A1.
- 7,12-dimethylbenz[a]anthracene + H+ + NADPH + O2 -> pmet_HMR_7053 in the cytosol. (arm), encoded by CYP1B1 or CYP1A1.
- 2.1786e-05 prot_Q16678 [extracellular] + pmet_HMR_7053 [cytosol] -> 7-hydroxymethyl-12-methylbenz[a]anthracene [cytosol] + H2O [cytosol] + NADP+ [cytosol]. (No1), encoded by CYP1B1.
- 2.1786e-05 prot_P04798 [extracellular] + pmet_HMR_7053 [cytosol] -> 7-hydroxymethyl-12-methylbenz[a]anthracene [cytosol] + H2O [cytosol] + NADP+ [cytosol]. (No2), encoded by CYP1A1.
- 7,12-dimethylbenz[a]anthracene + H+ + NADPH + O2 -> pmet_HMR_7054 in the cytosol. (arm), encoded by CYP1B1 or CYP1A1 or CYP3A7-CYP3A51P.
- 2.1786e-05 prot_Q16678 [extracellular] + pmet_HMR_7054 [cytosol] -> 7,12-dimethylbenz[a]anthracene 5,6-oxide [cytosol] + H2O [cytosol] + NADP+ [cytosol]. (No1), encoded by CYP1B1.
- 7,12-dimethylbenz[a]anthracene 5,6-oxide [cytosol] + H2O [cytosol] + 0.00020745 prot_P07099 [extracellular] -> trans-5,6-dihydro-5,6-dihydroxy-7,12-dimethylbenz[a]anthracene [cytosol]. (No1), encoded by EPHX1.
- 2.1786e-05 prot_P04798 [extracellular] + pmet_HMR_7054 [cytosol] -> 7,12-dimethylbenz[a]anthracene 5,6-oxide [cytosol] + H2O [cytosol] + NADP+ [cytosol]. (No2), encoded by CYP1A1.
- 4-(n-nitrosomethylamino)-1-(3-pyridyl)-1-butanone + H+ + NADPH -> pmet_HMR_7059 in the cytosol. (arm), encoded by HSD11B1 or AKR1C2 or CBR1 or CBR3 or AKR1C1 or AKR1C3.
- 0.00069444 prot_P28845 [extracellular] + pmet_HMR_7059 [cytosol] -> 4-(methylnitrosamino)-1-(3-pyridyl)-1-butanol [cytosol] + NADP+ [cytosol]. (No1), encoded by HSD11B1.
- 0.0036075 prot_P52895 [extracellular] + pmet_HMR_7059 [cytosol] -> 4-(methylnitrosamino)-1-(3-pyridyl)-1-butanol [cytosol] + NADP+ [cytosol]. (No2), encoded by AKR1C2.
- 1.5518e-06 prot_P16152 [extracellular] + pmet_HMR_7059 [cytosol] -> 4-(methylnitrosamino)-1-(3-pyridyl)-1-butanol [cytosol] + NADP+ [cytosol]. (No3), encoded by CBR1.
- 1.5518e-06 prot_O75828 [extracellular] + pmet_HMR_7059 [cytosol] -> 4-(methylnitrosamino)-1-(3-pyridyl)-1-butanol [cytosol] + NADP+ [cytosol]. (No4), encoded by CBR3.
- 0.00019425 prot_Q04828 [extracellular] + pmet_HMR_7059 [cytosol] -> 4-(methylnitrosamino)-1-(3-pyridyl)-1-butanol [cytosol] + NADP+ [cytosol]. (No5), encoded by AKR1C1.
- 0.0036075 prot_P42330 [extracellular] + pmet_HMR_7059 [cytosol] -> 4-(methylnitrosamino)-1-(3-pyridyl)-1-butanol [cytosol] + NADP+ [cytosol]. (No6), encoded by AKR1C3.
- 4-(n-nitrosomethylamino)-1-(3-pyridyl)-1-butanone + H+ + NADPH + O2 -> pmet_HMR_7060 in the cytosol. (arm), encoded by CYP1B1 or CYP1A1 or CYP3A7-CYP3A51P.
- 2.1786e-05 prot_Q16678 [extracellular] + pmet_HMR_7060 [cytosol] -> 4-[(hydroxymethyl)nitrosoamino]-1-(3-pyridinyl)-1-butanone [cytosol] + H2O [cytosol] + NADP+ [cytosol]. (No1), encoded by CYP1B1.
- 2.1786e-05 prot_P04798 [extracellular] + pmet_HMR_7060 [cytosol] -> 4-[(hydroxymethyl)nitrosoamino]-1-(3-pyridinyl)-1-butanone [cytosol] + H2O [cytosol] + NADP+ [cytosol]. (No2), encoded by CYP1A1.
- 1-nitronaphthalene + 2 H+ + NADPH + O2 -> pmet_HMR_7078 in the cytosol. (arm), encoded by CYP1B1 or CYP1A1 or CYP3A7-CYP3A51P.
- 2.1786e-05 prot_Q16678 [extracellular] + pmet_HMR_7078 [cytosol] -> 1-nitronaphthalene-5,6-oxide [cytosol] + H2O [cytosol] + NADP+ [cytosol]. (No1), encoded by CYP1B1.
- 1-nitronaphthalene-5,6-oxide [cytosol] + H2O [cytosol] + 0.00020745 prot_P07099 [extracellular] -> 1-nitro-5,6-dihydroxy-dihydronaphthalene [cytosol]. (No1), encoded by EPHX1.
- 2.1786e-05 prot_P04798 [extracellular] + pmet_HMR_7078 [cytosol] -> 1-nitronaphthalene-5,6-oxide [cytosol] + H2O [cytosol] + NADP+ [cytosol]. (No2), encoded by CYP1A1.
- 1-nitronaphthalene + 2 H+ + NADPH + O2 -> pmet_HMR_7082 in the cytosol. (arm), encoded by CYP1B1 or CYP1A1 or CYP3A7-CYP3A51P.
- 2.1786e-05 prot_Q16678 [extracellular] + pmet_HMR_7082 [cytosol] -> 1-nitronaphthalene-7,8-oxide [cytosol] + H2O [cytosol] + NADP+ [cytosol]. (No1), encoded by CYP1B1.
- 2.1786e-05 prot_P04798 [extracellular] + pmet_HMR_7082 [cytosol] -> 1-nitronaphthalene-7,8-oxide [cytosol] + H2O [cytosol] + NADP+ [cytosol]. (No2), encoded by CYP1A1.
- 1,1-dichloroethylene + H+ + NADPH + O2 -> pmet_HMR_7088 in the cytosol. (arm), encoded by CYP1B1 or CYP1A1 or CYP3A7-CYP3A51P.
- 2.1786e-05 prot_Q16678 [extracellular] + pmet_HMR_7088 [cytosol] -> 2,2-dichloroacetaldehyde [cytosol] + H2O [cytosol] + NADP+ [cytosol]. (No1), encoded by CYP1B1.
- 2.1786e-05 prot_P04798 [extracellular] + pmet_HMR_7088 [cytosol] -> 2,2-dichloroacetaldehyde [cytosol] + H2O [cytosol] + NADP+ [cytosol]. (No2), encoded by CYP1A1.
- 1,2-dibromoethane [cytosol] + NADPH [cytosol] + O2 [cytosol] + 1.177e-05 prot_P05181 [extracellular] -> 2-bromoacetaldehyde [cytosol] + H2O [cytosol] + hydrobromic acid [cytosol] + NADP+ [cytosol]. (No1), encoded by CYP2E1.
- PAPS + PNP -> pmet_HMR_7688 in the cytosol. (arm), encoded by SULT1A4 or SULT1A3.
- 0.0022401 prot_P0DMN0 [extracellular] + pmet_HMR_7688 [cytosol] -> 4-nitrophenyl-sulfate [cytosol] + H+ [cytosol] + PAP [cytosol]. (No1), encoded by SULT1A4.
- 0.0022401 prot_P0DMM9 [extracellular] + pmet_HMR_7688 [cytosol] -> 4-nitrophenyl-sulfate [cytosol] + H+ [cytosol] + PAP [cytosol]. (No2), encoded by SULT1A3.
- 4-nitrophenyl-phosphate + H2O -> pmet_HMR_9569 in the extracellular. (arm), encoded by ALDH3B1 or ACP2 or ACP1 or PXYLP1 or ACP6 or ALPP or ALDH1A3.
- 5.2411e-06 prot_P43353 + pmet_HMR_9569 -> Pi + PNP in the extracellular. (No1), encoded by ALDH3B1.
- 1.1574e-06 prot_P11117 + pmet_HMR_9569 -> Pi + PNP in the extracellular. (No2), encoded by ACP2.
- 1.0767e-06 prot_P24666 + pmet_HMR_9569 -> Pi + PNP in the extracellular. (No3), encoded by ACP1.
- 2.8607e-07 prot_Q8TE99 + pmet_HMR_9569 -> Pi + PNP in the extracellular. (No4), encoded by PXYLP1.
- 1.1574e-06 prot_Q9NPH0 + pmet_HMR_9569 -> Pi + PNP in the extracellular. (No5), encoded by ACP6.
- 2.8607e-07 prot_P05187 + pmet_HMR_9569 -> Pi + PNP in the extracellular. (No6), encoded by ALPP.
- 5.2411e-06 prot_P47895 + pmet_HMR_9569 -> Pi + PNP in the extracellular. (No7), encoded by ALDH1A3.
- aflatoxin M1 + H+ + NADPH + O2 -> pmet_HMR_7019 in the cytosol. (arm), encoded by CYP1B1 or CYP1A1.
- 2.1786e-05 prot_Q16678 [extracellular] + pmet_HMR_7019 [cytosol] -> aflatoxin M1-8,9-epoxide [cytosol] + H2O [cytosol] + NADP+ [cytosol]. (No1), encoded by CYP1B1.
- aflatoxin M1-8,9-epoxide + H2O + NADP+ -> pmet_HMR_7019_REV in the cytosol. (reversible) (arm), encoded by CYP1B1 or CYP1A1.
- 2.2694e-06 prot_Q16678 [extracellular] + pmet_HMR_7019_REV [cytosol] -> aflatoxin M1 [cytosol] + H+ [cytosol] + NADPH [cytosol] + O2 [cytosol]. (reversible) (No1), encoded by CYP1B1.
- 2.2694e-06 prot_P04798 [extracellular] + pmet_HMR_7019_REV [cytosol] -> aflatoxin M1 [cytosol] + H+ [cytosol] + NADPH [cytosol] + O2 [cytosol]. (reversible) (No2), encoded by CYP1A1.
- 2.1786e-05 prot_P04798 [extracellular] + pmet_HMR_7019 [cytosol] -> aflatoxin M1-8,9-epoxide [cytosol] + H2O [cytosol] + NADP+ [cytosol]. (No2), encoded by CYP1A1.
- bromobenzene + H+ + NADPH + O2 -> pmet_HMR_7040 in the cytosol. (arm), encoded by CYP1B1 or CYP1A1 or CYP3A7-CYP3A51P.
- 2.1786e-05 prot_Q16678 [extracellular] + pmet_HMR_7040 [cytosol] -> bromobenzene-3,4-oxide [cytosol] + H2O [cytosol] + NADP+ [cytosol]. (No1), encoded by CYP1B1.
- bromobenzene-3,4-oxide [cytosol] + H2O [cytosol] + 0.00020745 prot_P07099 [extracellular] -> bromobenzene-3,4-dihydrodiol [cytosol]. (No1), encoded by EPHX1.
- 2.1786e-05 prot_P04798 [extracellular] + pmet_HMR_7040 [cytosol] -> bromobenzene-3,4-oxide [cytosol] + H2O [cytosol] + NADP+ [cytosol]. (No2), encoded by CYP1A1.
- bromobenzene + H+ + NADPH + O2 -> pmet_HMR_7048 in the cytosol. (arm), encoded by CYP1B1 or CYP1A1 or CYP3A7-CYP3A51P.
- 2.1786e-05 prot_Q16678 [extracellular] + pmet_HMR_7048 [cytosol] -> bromobenzene-2,3-oxide [cytosol] + H2O [cytosol] + NADP+ [cytosol]. (No1), encoded by CYP1B1.
- bromobenzene-2,3-oxide + H2O + NADP+ -> pmet_HMR_7048_REV in the cytosol. (reversible) (arm), encoded by CYP1B1 or CYP1A1 or CYP3A7-CYP3A51P.
- 2.2694e-06 prot_Q16678 [extracellular] + pmet_HMR_7048_REV [cytosol] -> bromobenzene [cytosol] + H+ [cytosol] + NADPH [cytosol] + O2 [cytosol]. (reversible) (No1), encoded by CYP1B1.
- 2.2694e-06 prot_P04798 [extracellular] + pmet_HMR_7048_REV [cytosol] -> bromobenzene [cytosol] + H+ [cytosol] + NADPH [cytosol] + O2 [cytosol]. (reversible) (No2), encoded by CYP1A1.
- 2.1786e-05 prot_P04798 [extracellular] + pmet_HMR_7048 [cytosol] -> bromobenzene-2,3-oxide [cytosol] + H2O [cytosol] + NADP+ [cytosol]. (No2), encoded by CYP1A1.
- H2O [cytosol] + hypochlorite [cytosol] + 1.3275e-08 prot_P30041 [extracellular] -> chloride [cytosol] + H+ [cytosol] + H2O2 [cytosol]. (No1), encoded by PRDX6.
- chloride [cytosol] + H+ [cytosol] + H2O2 [cytosol] + 2.9026e-07 prot_P30041 [extracellular] -> H2O [cytosol] + hypochlorite [cytosol]. (reversible) (No1), encoded by PRDX6.
- H+ [cytosol] + hypochlorite [cytosol] + nitrite [cytosol] + 1.3275e-08 prot_P30041 [extracellular] -> H2O [cytosol] + nitryl-chloride [cytosol]. (No1), encoded by PRDX6.
- H2O [cytosol] + nitryl-chloride [cytosol] + 1.3275e-08 prot_P30041 [extracellular] -> H+ [cytosol] + hypochlorite [cytosol] + nitrite [cytosol]. (reversible) (No1), encoded by PRDX6.